Vancomycin resistance - Synechococcus sp. CC9605
KEGG pathway syd01502
Organism: Synechococcus sp. CC9605 (Prokaryotes > Bacteria > Cyanobacteriota > Synechococcus)
The steps and any description are KEGG's general ones. This genome's genes are matched to them by orthology.
Class: Human Diseases > Drug resistance: antimicrobial

Vancomycin (VCM) is a glycopeptide antibiotic agent that inhibits the synthesis of peptidolgycan in the production of bacterial cell walls. It is active in most Gram-positive bacteria and acts by binding to the D-Ala-D-Ala C-terminus of pentapeptide, thus blocking the addition of subunits to the peptidoglycan backbone. The resistance to VCM was first described among enterococci in the late 1980s in Europe. Subsequently, vancomycin-resistant enteococci (VRE) have been observed in many countries. The genes encoding resistance are carried on plasmids that can tranfer themselves from cell to cell and on tranponsons that can jump from plamids to the chromosome. Up to now, at least six resistance operon types are characterized, namely VanA, VanB, VanC, VanD, VanE and VanG. The VanA and VanB operons are detected on plasmids or in the chromosome, whereas the rest are found in the chromosome. In addition, Streptomyces, which is non-pathogenic, non-glycopeptide-producing actinomycete, also shows high-level resistance to VCM. In Streptomyces, novel genes (vanK and vanJ) are characterized with no counterparts found in the resistance clusters of pathogenic bacteria. The expression of vancomycin resistance pathway is induced by the VanS-VanR two component system, and D-Ala-D-Lac or D-Ala-D-Ser dipsipeptides are formed in place of D-Ala-D-Ala dipeptide. Thus, VCM cannot bind to pentadepsipeptide[D-Lac] or pentadepsipeptide[D-Ser]. The D-Ala-D-Lac variation shows high levels of resistance to VCM, especially in VanA type, wheras the D-Ala-D-Ser variation shows low levels of resistance. The modified pepidoglycan can interact with cross-linking enzymes (PBPs), thus cell wall is successfully formed.

Genes:
Syncc9605_1226: putative D-alanyl-D-alanine dipeptidase [K08641; EC 3.4.13.22]
Syncc9605_0849: D-alanine--D-alanine ligase [K01921; EC 6.3.2.4]
Syncc9605_0345: alanine racemase [K01775; EC 5.1.1.1]
Syncc9605_1128: UDP-N-acetylmuramoylalanyl-D-glutamyl-2,6-diaminopimelate--D-alanyl-D-alanyl ligase [K01929; EC 6.3.2.10]
Syncc9605_2682: phospho-N-acetylmuramoyl-pentapeptide-transferase [K01000; EC 2.7.8.13]
Syncc9605_2463: UDP-N-acetylglucosamine--N-acetylmuramyl-(pentapeptide) pyrophosphoryl-undecaprenol N-acetylglucosamine transferase [K02563; EC 2.4.1.227]
Syncc9605_1241: putative carboxypeptidase [K07260; EC 3.4.17.14]
